One subsystem of 762211.0 (lanl/friendlyNets), a genome-scale metabolic model of Bifidobacterium stellenboschense: 102 reactions and 110 genes.
The model file names no subsystems; reactions are grouped by the subsystem or pathway that their identifiers have in BiGG, VMH, KEGG or MetaCyc, so a group may be only a fragment of its pathway.

1. L-methionine R-oxide transport via ABC system
   L-methionine R-oxide [extracellular space] + H2O [cytosol] + ATP [cytosol] => L-methionine R-oxide [cytosol] + ADP [cytosol] + Phosphate [cytosol] + H+ [cytosol]
   Genes: (KFI94613.1 or KFJ00071.1) and (KFI94615.1 or KFJ00069.1)

2. Lead (Pb+2) ABC transporter
   Pb [cytosol] + H2O [cytosol] + ATP [cytosol] => Pb [extracellular space] + ADP [cytosol] + Phosphate [cytosol] + H+ [cytosol]
   Genes: KFI96940.1 or KFI97164.1

3. oligopeptide-transporting ATPase, EC 3.6.3.23, 3.A.1.5.-
   L-alanylglycine [extracellular space] + H2O [cytosol] + ATP [cytosol] => L-alanylglycine [cytosol] + ADP [cytosol] + Phosphate [cytosol] + H+ [cytosol]
   Genes: KFI99102.1 or KFI96962.1

4. Dipeptide transport via ABC system (ala-thr), EC 3.A.1.5.-
   ala-L-Thr-L [extracellular space] + H2O [cytosol] + ATP [cytosol] => ala-L-Thr-L [cytosol] + ADP [cytosol] + Phosphate [cytosol] + H+ [cytosol]
   Genes: KFI99102.1 or KFI96962.1

5. phosphate ABC transporter permease protein
   PPi [cytosol] + H+ [cytosol] => PPi [extracellular space] + H+ [extracellular space]
   Genes: KFI97344.1

6. Dipeptide transport via ABC system (ala-glu), EC 3.A.1.5.-
   ala-L-glu-L [extracellular space] + H2O [cytosol] + ATP [cytosol] => ala-L-glu-L [cytosol] + ADP [cytosol] + Phosphate [cytosol] + H+ [cytosol]
   Genes: KFI99102.1 or KFI96962.1

7. salicin transport via PEP:Pyr PTS
   Phosphoenolpyruvate [cytosol] + Salicin [extracellular space] <=> Salicin-6P [cytosol] + Pyruvate [cytosol]
   Genes: KFI98088.1 or KFJ00979.1

8. D-glucosamine transport via PEP:Pyr PTS
   GLUM [extracellular space] + Phosphoenolpyruvate [cytosol] <=> D-Glucosamine phosphate [cytosol] + Pyruvate [cytosol]
   Genes: KFI98088.1 or KFJ00979.1

9. D-fructose transport via PEP:Pyr PTS
   D-Fructose [extracellular space] + Phosphoenolpyruvate [cytosol] <=> D-fructose-1-phosphate [cytosol] + Pyruvate [cytosol]
   Genes: KFI98088.1 or KFJ00979.1

10. mannitol transport via PEP:Pyr PTS
   D-Mannitol [extracellular space] + Phosphoenolpyruvate [cytosol] <=> D-mannitol-1-phosphate [cytosol] + Pyruvate [cytosol]
   Genes: KFI98088.1 or KFJ00979.1

11. maltose transport via PEP:Pyr PTS
   Maltose [extracellular space] + Phosphoenolpyruvate [cytosol] <=> maltose-6-phosphate [cytosol] + Pyruvate [cytosol]
   Genes: KFI98088.1 or KFJ00979.1

12. sucrose transport via PEP:Pyr PTS
   Sucrose [extracellular space] + Phosphoenolpyruvate [cytosol] <=> 6-Phosphosucrose [cytosol] + Pyruvate [cytosol]
   Genes: KFI98088.1 or KFJ00979.1

13. Galactitol transport via PEP:Pyr PTS
   Dulcose [extracellular space] + Phosphoenolpyruvate [cytosol] <=> Galactitol 1-phosphate [cytosol] + Pyruvate [cytosol]
   Genes: KFI98088.1 or KFJ00979.1

14. N-Acetyl-D-glucosamine transport via PEP:Pyr PTS
   N-Acetyl-D-glucosamine [extracellular space] + Phosphoenolpyruvate [cytosol] <=> Pyruvate [cytosol] + N-Acetyl-D-glucosamine 6-phosphate [cytosol]
   Genes: KFI98088.1 or KFJ00979.1

15. arbutin transport via PEP:Pyr PTS
   Ursin [extracellular space] + Phosphoenolpyruvate [cytosol] <=> Arbutin-6P [cytosol] + Pyruvate [cytosol]
   Genes: KFI98088.1 or KFJ00979.1

16. D-sorbitol transport via PEP:Pyr PTS (periplasm)
   Sorbitol [extracellular space] + Phosphoenolpyruvate [cytosol] <=> Sorbitol 6-phosphate [cytosol] + Pyruvate [cytosol]
   Genes: KFI98088.1 or KFJ00979.1

17. D-mannose transport via PEP:Pyr PTS
   D-Mannose [extracellular space] + Phosphoenolpyruvate [cytosol] <=> D-mannose-6-phosphate [cytosol] + Pyruvate [cytosol]
   Genes: KFI98088.1 or KFJ00979.1

18. D-glucose transport via PEP:Pyr PTS
   D-Glucose [extracellular space] + Phosphoenolpyruvate [cytosol] <=> Pyruvate [cytosol] + D-glucose-6-phosphate [cytosol]
   Genes: KFI98089.1 or KFJ00978.1 or KFI98689.1 or KFI98088.1 or KFJ00979.1

19. trehalose transport via PEP:Pyr PTS
   TRHL [extracellular space] + Phosphoenolpyruvate [cytosol] <=> Trehalose 6-phosphate [cytosol] + Pyruvate [cytosol]
   Genes: KFI98088.1 or KFJ00979.1

20. cellobiose transport via PEP:Pyr PTS
   CELB [extracellular space] + Phosphoenolpyruvate [cytosol] <=> Pyruvate [cytosol] + cellobiose 6-phoshate [cytosol]
   Genes: KFJ00975.1 or KFI98085.1 or KFI98086.1 or KFJ00974.1 or KFI98084.1 or KFJ00976.1

21. Na+/Proline-L symporter
   L-Proline [extracellular space] + Na+ [extracellular space] <=> L-Proline [cytosol] + Na+ [cytosol]
   Genes: KFI95653.1

22. Cadmium-translocating P-type ATPase, EC 3.6.3.3, 3.6.3.46, 3.A.3.-.-
   Cd2+ [cytosol] + H2O [cytosol] + ATP [cytosol] => Cd2+ [extracellular space] + ADP [cytosol] + Phosphate [cytosol] + H+ [cytosol]
   Genes: KFI96940.1 or KFI97164.1

23. cadminum transport out via antiport
   H+ [extracellular space] + K+ [extracellular space] + Cd2+ [cytosol] <=> H+ [cytosol] + K+ [cytosol] + Cd2+ [extracellular space]
   Genes: KFI97885.1

24. H2Ot5
   H2O [cytosol] => H2O [extracellular space]
   Genes: KFI97489.1

25. NAD(P) transhydrogenase (periplasm), EC 1.6.1.1
   NADH [cytosol] + NADP [cytosol] + 2 H+ [extracellular space] <=> NAD [cytosol] + NADPH [cytosol] + 2 H+ [cytosol]
   Genes: KFJ01217.1 or KFJ01216.1

26. nonpolar-amino-acid-transporting ATPase, EC 3.6.3.22
   L-Leucine [extracellular space] + H2O [cytosol] + ATP [cytosol] => L-Leucine [cytosol] + ADP [cytosol] + Phosphate [cytosol] + H+ [cytosol]
   Genes: KFJ00050.1 or KFI96844.1 or KFI96848.1 or KFI96952.1 or KFJ00049.1 or KFI96847.1 or KFJ00053.1 or KFI96845.1 or KFJ00051.1 or KFJ00052.1 or KFI96846.1

27. L-arabinose transport via proton symport
   L-Arabinose [extracellular space] + H+ [extracellular space] <=> L-Arabinose [cytosol] + H+ [cytosol]
   Genes: KFI92581.1

28. oligopeptide-transporting ATPase, EC 3.6.3.23, 3.A.1.5.-
   Cys-Gly [extracellular space] + H2O [cytosol] + ATP [cytosol] => Cys-Gly [cytosol] + ADP [cytosol] + Phosphate [cytosol] + H+ [cytosol]
   Genes: KFI91627.1 or KFI99102.1 or KFI91629.1 or KFI96962.1 or KFI99099.1 or KFI91628.1 or KFI91630.1

29. Ammonia transport via diffusion
   NH3 [extracellular space] <=> NH3 [cytosol]
   Genes: KFI95405.1

30. nickel transport via ABC system, EC 3.6.3.24, 7.2.2.i
   Ni2+ [extracellular space] + H2O [cytosol] + ATP [cytosol] => Ni2+ [cytosol] + ADP [cytosol] + Phosphate [cytosol] + H+ [cytosol]
   Genes: KFI99101.1 or KFI99100.1

31. potassium irreversible transport via proton symporter, EC 2.A.37.-.-
   K+ [extracellular space] + H+ [extracellular space] <=> K+ [cytosol] + H+ [cytosol]
   Genes: KFI95738.1

32. oligopeptide-transporting ATPase, EC 3.6.3.23, 3.A.1.5.-
   Gly-Met [extracellular space] + H2O [cytosol] + ATP [cytosol] => Gly-Met [cytosol] + ADP [cytosol] + Phosphate [cytosol] + H+ [cytosol]
   Genes: KFI99102.1 or KFI96962.1

33. phosphate-transporting ATPase, EC 3.6.3.27, 3.A.1.7.-, 7.3.2.1
   Phosphate [extracellular space] + H2O [cytosol] + ATP [cytosol] => ADP [cytosol] + 2 Phosphate [cytosol] + H+ [cytosol]
   Genes: KFI97326.1 or KFI97325.1 or KFI97324.1 or KFI97327.1 or KFJ01238.1 or KFJ01385.1 or KFI94572.1 or KFI97171.1 or KFI97530.1 or KFI97285.1 or KFJ01332.1 or KFJ01022.1 or KFI97425.1 or KFI97770.1

34. nonpolar-amino-acid-transporting ATPase, EC 3.6.3.22
   L-Methionine [extracellular space] + H2O [cytosol] + ATP [cytosol] => ADP [cytosol] + Phosphate [cytosol] + L-Methionine [cytosol] + H+ [cytosol]
   Genes: ((KFI94613.1 or KFJ00071.1) and (KFI94615.1 or KFJ00069.1)) or KFI94614.1 or KFJ00070.1

35. oligopeptide-transporting ATPase, EC 3.6.3.23, 3.A.1.5.-
   ala-L-asp-L [extracellular space] + H2O [cytosol] + ATP [cytosol] => ala-L-asp-L [cytosol] + ADP [cytosol] + Phosphate [cytosol] + H+ [cytosol]
   Genes: KFI99102.1 or KFI96962.1

36. Gly-Phe ABC transporters, EC 3.A.1.5.-
   Gly-Phe [extracellular space] + H2O [cytosol] + ATP [cytosol] => ADP [cytosol] + Phosphate [cytosol] + H+ [cytosol] + Gly-Phe [cytosol]
   Genes: KFI99102.1 or KFI96962.1

37. ARGt2
   L-Arginine [extracellular space] + H+ [extracellular space] <=> L-Arginine [cytosol] + H+ [cytosol]
   Genes: KFI98686.1

38. D-xylose transport in via proton symport
   Xylose [extracellular space] + H+ [extracellular space] <=> H+ [cytosol] + Xylose [cytosol]
   Genes: KFI92581.1

39. D-methionine transport via ABC system, EC 7.4.2.j
   D-Methionine [extracellular space] + H2O [cytosol] + ATP [cytosol] => D-Methionine [cytosol] + ADP [cytosol] + Phosphate [cytosol] + H+ [cytosol]
   Genes: (KFI94613.1 or KFJ00071.1) and (KFI94615.1 or KFJ00069.1)

40. Gly-Cys ABC transporters, EC 3.A.1.5.-
   Gly-Cys [extracellular space] + H2O [cytosol] + ATP [cytosol] => ADP [cytosol] + Phosphate [cytosol] + H+ [cytosol] + Gly-Cys [cytosol]
   Genes: KFI99102.1 or KFI96962.1

41. Xanthine ion-coupled transport, EC 2.A.40.-.-
   XAN [extracellular space] + H+ [extracellular space] <=> H+ [cytosol] + XAN [cytosol]
   Genes: KFI97354.1

42. oligopeptide-transporting ATPase, EC 3.6.3.23, 3.A.1.5.-
   Gly-Gln [extracellular space] + H2O [cytosol] + ATP [cytosol] => ADP [cytosol] + Phosphate [cytosol] + H+ [cytosol] + Gly-Gln [cytosol]
   Genes: KFI99102.1 or KFI96962.1

43. L-asparagine transport in via proton symport
   L-Asparagine [extracellular space] + H+ [extracellular space] <=> H+ [cytosol] + L-Asparagine [cytosol]
   Genes: KFI95713.1

44. riboflavin transport in via proton symport
   Riboflavin [extracellular space] + H+ [extracellular space] <=> H+ [cytosol] + Riboflavin [cytosol]
   Genes: KFI97162.1

45. L-arabinose transport via ABC system
   H2O [cytosol] + ATP [cytosol] + L-Arabinose [extracellular space] => ADP [cytosol] + Phosphate [cytosol] + H+ [cytosol] + L-Arabinose [cytosol]
   Genes: KFI92963.1

46. ATP phosphohydrolase (disaccharide-importing), EC 3.6.3.18
   Amylotriose [extracellular space] + H2O [cytosol] + ATP [cytosol] => Amylotriose [cytosol] + ADP [cytosol] + Phosphate [cytosol] + H+ [cytosol]
   Genes: KFJ01450.1

47. D-galactose transport in via proton symport
   Galactose [extracellular space] + H+ [extracellular space] <=> H+ [cytosol] + Galactose [cytosol]
   Genes: KFI92581.1

48. Maltose-ABC transport, EC 3.6.3.18, 3.6.3.19, 3.A.1.1.-
   H2O [cytosol] + ATP [cytosol] + Maltose [extracellular space] => ADP [cytosol] + Phosphate [cytosol] + H+ [cytosol] + Maltose [cytosol]
   Genes: KFJ01450.1 or KFI92971.1 or KFI92963.1 or KFI96104.1 or KFI92583.1 or KFI92962.1 or KFI98054.1 or KFJ01389.1 or KFI92956.1 or KFI91923.1 or KFJ01197.1 or KFI92957.1 or KFJ01388.1 or KFI97022.1 or KFI98053.1 or KFI96105.1 or KFI92972.1 or KFI92970.1

49. Inorganic phosphate transporter, EC 2.A.20.-.-
   Phosphate [cytosol] + H+ [cytosol] => Phosphate [extracellular space] + H+ [extracellular space]
   Genes: KFI97344.1

50. L-tryptophan transport in via proton symport, EC 2.A.3.1.-
   L-Tryptophan [extracellular space] + H+ [extracellular space] <=> L-Tryptophan [cytosol] + H+ [cytosol]
   Genes: KFI95254.1

51. Gly-Try ABC transporters, EC 3.A.1.5.-
   Gly-Tyr [extracellular space] + H2O [cytosol] + ATP [cytosol] => ADP [cytosol] + Phosphate [cytosol] + H+ [cytosol] + Gly-Tyr [cytosol]
   Genes: KFI99102.1 or KFI96962.1

52. Proton sodium antiport
   H+ [cytosol] + Na+ [extracellular space] <=> H+ [extracellular space] + Na+ [cytosol]
   Genes: KFJ01460.1 or KFI94554.1 or KFJ01460.1 or KFI94554.1 or KFI94587.1 or KFI97353.1

53. manganese transport in via proton symport, EC 2.A.55.-.-
   Mn2+ [extracellular space] + H+ [extracellular space] => Mn2+ [cytosol] + H+ [cytosol]
   Genes: KFI99094.1

54. cobalt (Co+2) transport via diffusion (extracellular to periplasm)
   Co2+ [cytosol] <=> Co2+ [extracellular space]
   Genes: KFI97335.1

55. L-methionine S-oxide transport via ABC system
   L-Methionine S-oxide [extracellular space] + H2O [cytosol] + ATP [cytosol] => ADP [cytosol] + Phosphate [cytosol] + H+ [cytosol] + L-Methionine S-oxide [cytosol]
   Genes: (KFI94613.1 or KFJ00071.1) and (KFI94615.1 or KFJ00069.1)

56. Mercury (Hg+2) ABC transporter (periplasm)
   Hg2+ [cytosol] + H2O [cytosol] + ATP [cytosol] => Hg2+ [extracellular space] + ADP [cytosol] + Phosphate [cytosol] + H+ [cytosol]
   Genes: KFI96940.1 or KFI97164.1

57. oligopeptide-transporting ATPase, EC 3.6.3.23, 3.A.1.5.-
   Ala-Leu [extracellular space] + H2O [cytosol] + ATP [cytosol] => ADP [cytosol] + Phosphate [cytosol] + H+ [cytosol] + Ala-Leu [cytosol]
   Genes: KFI99102.1 or KFI96962.1

58. oligopeptide-transporting ATPase, EC 3.6.3.23
   gly-asp-L [extracellular space] + H2O [cytosol] + ATP [cytosol] => ADP [cytosol] + Phosphate [cytosol] + H+ [cytosol] + gly-asp-L [cytosol]
   Genes: KFI99102.1 or KFI96962.1

59. monosaccharide-transporting ATPase, EC 3.6.3.17
   D-Ribose [extracellular space] + H2O [cytosol] + ATP [cytosol] => ADP [cytosol] + Phosphate [cytosol] + H+ [cytosol] + D-Ribose [cytosol]
   Genes: KFI95409.1 or KFI95408.1 or KFI95410.1 or KFI95411.1

60. Dipeptide transport via ABC system (gly-pro-L), EC 3.A.1.5.-
   gly-pro-L [extracellular space] + H2O [cytosol] + ATP [cytosol] => ADP [cytosol] + Phosphate [cytosol] + H+ [cytosol] + gly-pro-L [cytosol]
   Genes: KFI99102.1 or KFI96962.1

61. maltohexaose transport via ABC system (periplasm)
   Maltohexaose [extracellular space] + H2O [cytosol] + ATP [cytosol] => ADP [cytosol] + Phosphate [cytosol] + H+ [cytosol] + Maltohexaose [cytosol]
   Genes: KFJ01450.1

62. Gly-Leu ABC transporters, EC 3.A.1.5.-
   Gly-Leu [extracellular space] + H2O [cytosol] + ATP [cytosol] => ADP [cytosol] + Phosphate [cytosol] + H+ [cytosol] + Gly-Leu [cytosol]
   Genes: KFI99102.1 or KFI96962.1

63. TYRt6, EC 2.A.3.1.-
   L-Tyrosine [extracellular space] + H+ [extracellular space] <=> H+ [cytosol] + L-Tyrosine [cytosol]
   Genes: KFI95254.1

64. nonpolar-amino-acid-transporting ATPase, EC 3.6.3.22
   L-Isoleucine [extracellular space] + H2O [cytosol] + ATP [cytosol] => ADP [cytosol] + Phosphate [cytosol] + H+ [cytosol] + L-Isoleucine [cytosol]
   Genes: KFJ00050.1 or KFI96844.1 or KFI96848.1 or KFI96952.1 or KFJ00049.1 or KFI96847.1 or KFJ00053.1 or KFI96845.1 or KFJ00051.1 or KFJ00052.1 or KFI96846.1

65. Biotin ABC transporter
   BIOT [extracellular space] + H2O [cytosol] + ATP [cytosol] => ADP [cytosol] + Phosphate [cytosol] + H+ [cytosol] + BIOT [cytosol]
   Genes: KFI97007.1 or KFI97036.1 or KFI97289.1

66. Dipeptide transport via ABC system (gly-glu)
   gly-glu-L [extracellular space] + H2O [cytosol] + ATP [cytosol] => ADP [cytosol] + Phosphate [cytosol] + H+ [cytosol] + gly-glu-L [cytosol]
   Genes: KFI99102.1 or KFI96962.1

67. oligopeptide-transporting ATPase, EC 3.6.3.23, 3.A.1.5.-
   Ala-Gln [extracellular space] + H2O [cytosol] + ATP [cytosol] => ADP [cytosol] + Phosphate [cytosol] + H+ [cytosol] + Ala-Gln [cytosol]
   Genes: KFI99102.1 or KFI96962.1

68. Uracil permease, EC 2.A.40.-.-
   Uracil [extracellular space] + H+ [extracellular space] <=> H+ [cytosol] + Uracil [cytosol]
   Genes: KFI97522.1

69. ATP phosphohydrolase (polar-amino-acid-importing), EC 3.6.3.21, 7.4.2.1
   L-Glutamine [extracellular space] + H2O [cytosol] + ATP [cytosol] => ADP [cytosol] + Phosphate [cytosol] + L-Glutamine [cytosol] + H+ [cytosol]
   Genes: KFI95417.1 or KFI95417.1

70. Dipeptide transport via ABC system (met-ala), EC 3.A.1.5.-
   met-L-ala-L [extracellular space] + H2O [cytosol] + ATP [cytosol] => ADP [cytosol] + Phosphate [cytosol] + H+ [cytosol] + met-L-ala-L [cytosol]
   Genes: KFI99102.1 or KFI96962.1

71. nonpolar-amino-acid-transporting ATPase, EC 3.6.3.22
   L-Valine [extracellular space] + H2O [cytosol] + ATP [cytosol] => ADP [cytosol] + Phosphate [cytosol] + H+ [cytosol] + L-Valine [cytosol]
   Genes: KFJ00050.1 or KFI96844.1 or KFI96848.1 or KFI96952.1 or KFJ00049.1 or KFI96847.1 or KFJ00053.1 or KFI96845.1 or KFJ00051.1 or KFJ00052.1 or KFI96846.1

72. Dipeptide transport via ABC system (gly-asn), EC 3.A.1.5.-
   gly-asn-L [extracellular space] + H2O [cytosol] + ATP [cytosol] => gly-asn-L [cytosol] + ADP [cytosol] + Phosphate [cytosol] + H+ [cytosol]
   Genes: KFI99102.1 or KFI96962.1

73. thymine transport in/out via proton symport
   Thymine [extracellular space] + H+ [extracellular space] <=> Thymine [cytosol] + H+ [cytosol]
   Genes: KFI97522.1

74. oligopeptide-transporting ATPase, EC 3.6.3.23, 3.A.1.5.-
   Ala-His [extracellular space] + H2O [cytosol] + ATP [cytosol] => ADP [cytosol] + Phosphate [cytosol] + H+ [cytosol] + Ala-His [cytosol]
   Genes: KFI99102.1 or KFI96962.1

75. thiamine transport via ABC system, EC 7.6.2.p
   Thiamin [extracellular space] + H2O [cytosol] + ATP [cytosol] => ADP [cytosol] + Phosphate [cytosol] + H+ [cytosol] + Thiamin [cytosol]
   Genes: KFJ00895.1 or KFJ00894.1

76. PHEt6, EC 2.A.3.1.-
   L-Phenylalanine [extracellular space] + H+ [extracellular space] <=> L-Phenylalanine [cytosol] + H+ [cytosol]
   Genes: KFI95254.1

77. L-lysine transport out via proton antiport reversible
   L-Lysine [cytosol] + H+ [extracellular space] <=> L-Lysine [extracellular space] + H+ [cytosol]
   Genes: KFI95760.1

78. D-Glucose-ABC transport, EC 7.5.2.-
   H2O [cytosol] + ATP [cytosol] + D-Glucose [extracellular space] => ADP [cytosol] + Phosphate [cytosol] + D-Glucose [cytosol] + H+ [cytosol]
   Genes: KFI92963.1

79. 2-Aminoethylphosphonate transport via ABC system
   Ciliatine [extracellular space] + H2O [cytosol] + ATP [cytosol] => ADP [cytosol] + Phosphate [cytosol] + H+ [cytosol] + Ciliatine [cytosol]
   Genes: KFI99127.1 or KFI99128.1

80. D-alanyl-D-alanine (DalaDala) transport via ABC system (periplasm), EC 3.6.3.23
   Ala-Ala [extracellular space] + H2O [cytosol] + ATP [cytosol] => ADP [cytosol] + Phosphate [cytosol] + H+ [cytosol] + Ala-Ala [cytosol]
   Genes: KFI91627.1 or KFI91629.1 or KFI96962.1 or KFI99099.1 or KFI91628.1 or KFI91630.1

81. ATP phosphohydrolase (ferric-ion-transporting), EC 3.6.3.30, 7.2.2.e
   fe3 [extracellular space] + H2O [cytosol] + ATP [cytosol] => fe3 [cytosol] + ADP [cytosol] + Phosphate [cytosol] + H+ [cytosol]

82. O2 transport via diffusion
   O2 [extracellular space] <=> O2 [cytosol]

83. CO2 transporter via diffusion
   CO2 [extracellular space] <=> CO2 [cytosol]

84. calcium transport in/out via proton antiporter, EC 2.A.19.-.-
   Ca2+ [extracellular space] + H+ [cytosol] => Ca2+ [cytosol] + H+ [extracellular space]

85. Transport of 7,8-diaminononanoate, extracellular
   7-8-Diaminononanoate [cytosol] + H+ [cytosol] => H+ [extracellular space] + 7-8-Diaminononanoate [extracellular space]

86. Heme transport via ABC system
   H2O [cytosol] + ATP [cytosol] + Heme [extracellular space] => ADP [cytosol] + Phosphate [cytosol] + Heme [cytosol] + H+ [cytosol]

87. Transport of 8-amino-7-oxononanoate, extracellular
   H+ [extracellular space] + 8-Amino-7-oxononanoate [extracellular space] => H+ [cytosol] + 8-Amino-7-oxononanoate [cytosol]

88. 1,2 diacylglycerol transport via flipping (periplasm to cytoplasm, n-C18:0)
   1,2-Diacyl-sn-glycerol dioctadecanoyl [extracellular space] => 1,2-Diacyl-sn-glycerol dioctadecanoyl [cytosol]

89. Reduced glutathione via ABC system (periplasm), EC 7.4.2.i
   H2O [cytosol] + ATP [cytosol] + GSH [extracellular space] => ADP [cytosol] + Phosphate [cytosol] + GSH [cytosol] + H+ [cytosol]

90. TRANS-RXNBWI-115525
   H+ [cytosol] + fe3 [extracellular space] => H+ [extracellular space] + fe3 [cytosol]

91. Transport of Fe2+
   H+ [extracellular space] + Fe2+ [extracellular space] => H+ [cytosol] + Fe2+ [cytosol]

92. Copper transport via ABC system
   Cu2+ [extracellular space] + H2O [cytosol] + ATP [cytosol] => Cu2+ [cytosol] + ADP [cytosol] + Phosphate [cytosol] + H+ [cytosol]
   Genes: KFI96940.1 or KFI97164.1

93. Copper-transporting ATPase, EC 3.6.3.-, 3.6.3.4, 3.A.3.-.-
   H2O [cytosol] + ATP [cytosol] + Cu2+ [cytosol] => ADP [cytosol] + Phosphate [cytosol] + Cu2+ [extracellular space] + H+ [cytosol]
   Genes: KFI96940.1 or KFI97164.1

94. zinc transport via ABC system, EC 3.A.1.15.-, 7.2.2.s
   Zn2+ [extracellular space] + H2O [cytosol] + ATP [cytosol] => Zn2+ [cytosol] + ADP [cytosol] + Phosphate [cytosol] + H+ [cytosol]
   Genes: KFI98789.1 or KFJ01009.1 or KFJ01007.1 or KFJ01008.1

95. ZN2t4
   Zn2+ [cytosol] + H+ [extracellular space] + K+ [extracellular space] <=> Zn2+ [extracellular space] + H+ [cytosol] + K+ [cytosol]
   Genes: KFI97885.1

96. chloride (Cl-1) transport via diffusion (extracellular to periplasm)
   Cl- [cytosol] <=> Cl- [extracellular space]
   Genes: KFI94602.1 or KFI94602.1

97. Chloride/proton antiport
   H+ [cytosol] + 2 Cl- [extracellular space] => H+ [extracellular space] + 2 Cl- [cytosol]

98. magnesium transport in/out via permease (no H+), EC 1.A.35.-.-
   Mg [cytosol] <=> Mg [extracellular space]
   Genes: KFI97335.1

99. Mg2+-importing ATPase, EC 3.6.3.2, 7.2.2.m
   H2O [cytosol] + ATP [cytosol] + Mg [extracellular space] => ADP [cytosol] + Phosphate [cytosol] + H+ [cytosol] + Mg [cytosol]

100. magnesium (Mg+2) transport in/out via proton antiport (periplasm)
   2 H+ [cytosol] + Mg [extracellular space] => 2 H+ [extracellular space] + Mg [cytosol]

101. cytochrome-aa oxidase (2 protons translocated)
   cytochrome-aa-red [cytosol] + 0.5 O2 [cytosol] + 4 H+ [cytosol] => cytochrome-aa-ox [cytosol] + H2O [cytosol] + 2 H+ [extracellular space]

102. cytochrome-aa reductase (menaquinol: 2 protons)
   Menaquinol 8 [cytosol] + cytochrome-aa-ox [cytosol] => 2 H+ [extracellular space] + Menaquinone 8 [cytosol] + cytochrome-aa-red [cytosol]

Subsystem: Transport